One subsystem of GCA_013009555.1 (dienerlab/2026_strain_course), a genome-scale metabolic model of an organism or community that the file does not name: 3 reactions and 1 gene.

- ATP + D-Fructose => H+ + ADP + D-fructose-6-phosphate in the cytosol. ATP:D-fructose 6-phosphotransferase (EC 2.7.1.1, 2.7.1.2), encoded by CP046176_1_3440.
- ATP + D-Fructose => H+ + ADP + 6-O-phosphonato-beta-D-fructofuranose in the cytosol. ATP:D-fructose 6-phosphotransferase (EC 2.7.1.1, 2.7.1.2), encoded by CP046176_1_3440.
- ATP + FRUCTOSE => H+ + ADP + 6-O-phosphonato-beta-D-fructofuranose in the cytosol. ATP:D-fructose 6-phosphotransferase (EC 2.7.1.1, 2.7.1.2), encoded by CP046176_1_3440.

Subsystem: sucrose degradation I (sucrose phosphotransferase)